tryptophanbiosynthesis in an organism or community that the file does not name
Subsystem of Core_model_1_0_0_alpha (Subasree514/Flux_Simulations), a genome-scale metabolic model of an organism or community that the file does not name. It holds 6 reactions.

- Chorismate + L-Glutamine <-> H+ + Anthranilate + Pyruvate + L-Glutamate in the plastid. ANTHRANSYN-RXN:Anthranilate synthase (EC 4.1.3.27), no gene assigned.
- PPi + N-5-PHOSPHORIBOSYL-ANTHRANILATE <-> Anthranilate + PRPP in the plastid. PRTRANS-RXN:Anthranilate phosphoribosyltransferase (EC 2.4.2.18), no gene assigned.
- N-5-PHOSPHORIBOSYL-ANTHRANILATE -> CARBOXYPHENYLAMINO-DEOXYRIBULOSE-P in the plastid. PRAISOM-RXN:Phosphoribosylanthranilate isomerase (EC 5.3.1.24), no gene assigned.
- CARBOXYPHENYLAMINO-DEOXYRIBULOSE-P + H+ -> H2O + CARBON-DIOXIDE + INDOLE-3-GLYCEROL-P in the plastid. IGPSYN-RXN:NIL (EC 4.1.1.48), no gene assigned.
- INDOLE-3-GLYCEROL-P <-> Glyceraldehyde3-phosphate + indol in the plastid. RXN0-2381:NIL (EC 4.1.2.-), no gene assigned.
- indol + L-Serine -> L-Tryptophan + H2O in the plastid. RXN0-2382:NIL (EC 4.2.1.20), no gene assigned.